One subsystem of GCA_013393365.1 (dienerlab/2026_strain_course), a genome-scale metabolic model of an organism or community that the file does not name: 5 reactions and 2 genes.

- CO2 + NH3 + ATP ⇌ 2 H+ + ADP + Carbamoylphosphate in the cytosol. ATP:carbamate phosphotransferase (EC 2.7.2.2), encoded by AP022321_1_541.
- ATP + Carbamate ⇌ ADP + Carbamoylphosphate in the cytosol. ATP:carbamate phosphotransferase (EC 2.7.2.2), encoded by AP022321_1_541.
- Carbamoylphosphate + Ornithine → Phosphate + H+ + Citrulline in the cytosol. Carbamoyl-phosphate:L-ornithine carbamoyltransferase (EC 2.1.3.3), encoded by AP022321_1_499.
- H2O + L-Arginine → NH3 + Citrulline in the cytosol. L-Arginine iminohydrolase (EC 3.5.3.6), no gene assigned.
- 2 H+ + Carbamate ⇌ CO2 + NH3 in the cytosol. carbamate hydro-lyase (EC 3.5.1.110, 4.2.1.104), no gene assigned.

Genes: AP022321_1_541, AP022321_1_499

Subsystem: ARGDEGRAD-PWY2